One subsystem of 82135.84 (emmamglass/bacterialvaginosis_interactions), a genome-scale metabolic model of Fannyhessea vaginae: 3 reactions and 4 genes.
The model file names no subsystems; reactions are grouped by the subsystem or pathway that their identifiers have in BiGG, VMH, KEGG or MetaCyc, so a group may be only a fragment of its pathway.
Identifiers like olo:ADJ70_06975 are KEGG genes, often of other species, which seem to stand in for this genome's matching genes.

1. ALAR, EC 5.1.1.1
   L-Alanine ⇌ D-Alanine  (cytosol)
   Genes: olo:ADJ70_06975

2. D-Alanine:poly(ribitol phosphate) ligase (AMP-forming), EC 6.1.1.13
   (Ribitol phosphate)n + ATP + D-Alanine ⇌ O-D-Alanyl-poly(ribitol phosphate) + PPi + AMP + H+  (cytosol)
   Genes: css:Cst_c16670 or ols:Olsu_0509

3. ALAALAr, EC 6.3.2.4
   ATP + 2 D-Alanine → Ala-Ala + ADP + Phosphate + H+  (cytosol)
   Genes: ols:Olsu_0004

Subsystem: D-Alanine metabolism